Path2Models BMID000000141932: Arachidonic acid metabolism
Organism: Rhizobium fredii (strain HH103)
1 reaction and 3 genes.
The model assigns no subsystems; reactions are grouped by the KEGG pathway of their KEGG reaction, so a group may be only a fragment of its pathway. Arrows are two-way because the pipeline did not curate directions.

reaction | equation | compartment | EC | gene rule | PMID
(5-Glutamyl)-peptide:amino-acid 5-glutamyltransferase | H(+) + an L-amino acid + leukotriene C4 <-> 5-L-glutamyl amino acid + leukotriene D4 | intracellular | 2.3.2.2 | SFHH103_02530 or SFHH103_05103 or SFHH103_06807 | -

Genes: SFHH103_02530, SFHH103_05103, SFHH103_06807